Organism: Mus musculus
Category: Metabolite Pathway / Metabolic

Description:
A triglyceride (TG, triacylglycerol, TAG, or triacylglyceride) is an ester derived from glycerol and three fatty acids. Triglycerides are the main constituents of body fat in humans and other animals, as well as vegetable fat. They are also present in the blood to enable the bidirectional transference of adipose fat and blood glucose from the liver, and are a major component of human skin oils. (Wikipedia) De novo biosynthesis of triglycerides is also known as the phosphatidic acid pathway, and it is mainly associated with the liver and adipose tissue. All membrane-localized enzymes are coloured dark green in the image. First, dihydroxyacetone phosphate (or glycerone phosphate) from glycolysis is used by the cytosolic enzyme glycerol-3-phosphate dehydrogenase [NAD(+)] to synthesize sn-glycerol 3-phosphate. Second, the mitochondrial outer membrane enzyme glycerol-3-phosphate acyltransferase esterifies an acyl-group to the sn-1 position of sn-glycerol 3-phosphate to form 1-acyl-sn-glycerol 3-phosphate (lysophosphatidic acid or LPA). The next three steps are localized to the endoplasmic reticulum membrane. The enzyme 1-acyl-sn-glycerol-3-phosphate acyltransferase converts LPA into phosphatidic acid (1,2-diacyl-sn-glycerol 3-phosphate) by esterifying an acyl-group to the sn-2 position of the glycerol backbone. Next, magnesium-dependent phosphatidate phosphatase catalyzes the conversion of phosphatidic acid into diacylglycerol. Last, the enzyme diacylglycerol O-acyltransferase synthesizes triacylglycerol from diacylglycerol and a fatty acyl-CoA.

Proteins:
Glycerol-3-phosphate dehydrogenase [NAD(+)], cytoplasmic (Gpd1, P13707)

Metabolites:
Coenzyme A; DG(i-19:0/20:0/0:0); Dihydroxyacetone phosphate; Eicosanoyl-CoA; Glycerol 3-phosphate; Hydrogen Ion; Isononadecanoyl-CoA; LysoPA(i-19:0/0:0); NAD; NADH; PA(i-19:0/20:0); Phosphate; TG(i-19:0/20:0/20:0); Water

Reactions among these elements:
1. Dihydroxyacetone phosphate + NADH => Glycerol 3-phosphate + NAD; catalyst: Glycerol-3-phosphate dehydrogenase [NAD(+)], cytoplasmic (Gpd1)
2. Isononadecanoyl-CoA + Glycerol 3-phosphate => Coenzyme A + LysoPA(i-19:0/0:0); catalyst: Glycerol-3-phosphate acyltransferase (Gpam), glycerol-3-phosphate acyltransferase
3. LysoPA(i-19:0/0:0) + Eicosanoyl-CoA => Coenzyme A + PA(i-19:0/20:0); catalyst: 1-Acyl-sn-glycerol-3-phosphate acyltransferase
4. PA(i-19:0/20:0) + Water => DG(i-19:0/20:0/0:0) + Phosphate; catalyst: Phosphatidate phosphatase
5. DG(i-19:0/20:0/0:0) + Eicosanoyl-CoA => TG(i-19:0/20:0/20:0) + Coenzyme A; catalyst: Diacylglycerol O-acyltransferase

References:
PMID 3027100, PMID 3755721, PMID 3015943, PMID 1721057, PMID 16682971, PMID 16141072, PMID 9299423, PMID 14656967, PMID 15367102, PMID 11792863, PMID 11138012, PMID 9789033

Pathway: De Novo Triacylglycerol Biosynthesis TG(i-19:0/20:0/20:0) (SMP0147318)